De Novo Triacylglycerol Biosynthesis TG(18:3(9Z,12Z,15Z)/18:3(9Z,12Z,15Z)/22:4(7Z,10Z,13Z,16Z)) (SMP0091108, PW092128)

Organism: Rattus norvegicus
Category: Metabolite Pathway / Metabolic

Reactions and transport
1. NADH + Dihydroxyacetone phosphate + Hydrogen Ion => NAD + Glycerol 3-phosphate; catalysed by Glycerol-3-phosphate dehydrogenase [NAD(+)], cytoplasmic (Gpd1l)
2. alpha-Linolenoyl-CoA + Glycerol 3-phosphate => Coenzyme A + LPA(18:3(9Z,12Z,15Z)/0:0); catalysed by Glycerol-3-phosphate acyltransferase 2, mitochondrial (Gpat2)
3. Transport: LPA(18:3(9Z,12Z,15Z)/0:0) [Mitochondrial Outer Membrane] => LPA(18:3(9Z,12Z,15Z)/0:0) [Endoplasmic Reticulum Membrane]
4. alpha-Linolenoyl-CoA + LPA(18:3(9Z,12Z,15Z)/0:0) => Coenzyme A + PA(18:3(9Z,12Z,15Z)/18:3(9Z,12Z,15Z)); catalysed by 1-acylglycerol-3-phosphate O-acyltransferase 1
5. Water + PA(18:3(9Z,12Z,15Z)/18:3(9Z,12Z,15Z)) => DG(18:3(9Z,12Z,15Z)/18:3(9Z,12Z,15Z)/0:0) + Phosphate; catalysed by Lipin 2
6. DG(18:3(9Z,12Z,15Z)/18:3(9Z,12Z,15Z)/0:0) + Adrenoyl-CoA => Coenzyme A + TG(18:3(9Z,12Z,15Z)/18:3(9Z,12Z,15Z)/22:4(7Z,10Z,13Z,16Z)); catalysed by Diacylglycerol O-acyltransferase (Dgat1)

Linked pathways
Glycolysis via Dihydroxyacetone phosphate

Proteins
Glycerol-3-phosphate dehydrogenase [NAD(+)] (Gpd1l, D3ZAP9); Glycerol-3-phosphate acyltransferase 2, mitochondrial (Gpat2, D3ZI76); 1-acylglycerol-3-phosphate O-acyltransferase 1; Lipin 2; Diacylglycerol O-acyltransferase 1 (Dgat1, Q9ERM3)

Metabolites
Adrenoyl-CoA; Coenzyme A; DG(18:3(9Z,12Z,15Z)/18:3(9Z,12Z,15Z)/0:0); Dihydroxyacetone phosphate; Glycerol 3-phosphate; Hydrogen Ion; LPA(18:3(9Z,12Z,15Z)/0:0); NAD; NADH; PA(18:3(9Z,12Z,15Z)/18:3(9Z,12Z,15Z)); Phosphate; TG(18:3(9Z,12Z,15Z)/18:3(9Z,12Z,15Z)/22:4(7Z,10Z,13Z,16Z)); Water; alpha-Linolenoyl-CoA

Summary
A triglyceride (TG, triacylglycerol, TAG, or triacylglyceride) is an ester derived from glycerol and three fatty acids. Triglycerides are the main constituents of body fat in humans and other animals, as well as vegetable fat. They are also present in the blood to enable the bidirectional transference of adipose fat and blood glucose from the liver, and are a major component of human skin oils (Wikipedia). De novo biosynthesis of triglycerides is also known as the phosphatidic acid pathway, and it is mainly associated with the liver and adipose tissue. All membrane-localized enzymes are coloured dark green in the image. First, dihydroxyacetone phosphate (or glycerone phosphate) from glycolysis is used by the cytosolic enzyme glycerol-3-phosphate dehydrogenase [NAD(+)] to synthesize sn-glycerol 3-phosphate. Second, the mitochondrial outer membrane enzyme glycerol-3-phosphate acyltransferase esterifies an acyl-group to the sn-1 position of sn-glycerol 3-phosphate to form 1-acyl-sn-glycerol 3-phosphate (lysophosphatidic acid or LPA). The next three steps are localized to the endoplasmic reticulum membrane. The enzyme 1-acyl-sn-glycerol-3-phosphate acyltransferase converts LPA into phosphatidic acid (1,2-diacyl-sn-glycerol 3-phosphate) by esterifying an acyl-group to the sn-2 position of the glycerol backbone. Next, magnesium-dependent phosphatidate phosphatase catalyzes the conversion of phosphatidic acid into diacylglycerol. Last, the enzyme diacylglycerol O-acyltransferase synthesizes triacylglycerol from diacylglycerol and a fatty acyl-CoA.

References
PMID 15057822, PMID 22673903